One subsystem of iPfu, Genome-scale metabolic model of Pyrococcus furiosus Strain DSM 3638 (zhanglab/GEM-iPfu), a genome-scale metabolic model of an organism or community that the file does not name: 7 reactions and 6 genes.

- ATP + NAD => NADP + ADP in the cytosol. ATP:NAD+ 2-phosphotransferase (EC 2.7.1.23), encoded by PF1103.
- L-Aspartic acid (Asp-L) + Fumarate <=> Succinate + Iminoaspartate in the cytosol. Anaerobic L-aspartate oxidase (Asp oxidase) (EC 1.4.3.16), encoded by PF1976. PMID 12215812, 29555696. "O2 is replaced by fumarate as electron acceptor, yielding succinate, based on literature (pmid:12215812)"
- Dihydroxyacetone phosphate (DHAP) + Iminoaspartate <=> 2 H2O + Phosphate + Quinolinate (Quln) in the cytosol. Quinolinate synthetase (Qa synthase) (EC 2.5.1.72), encoded by PF1977. PMID 29555696.
- Proton (H+) + 5-Phospho-alpha-D-ribose 1-diphosphate (PRPP) + Quinolinate (Quln) <=> CO2 + Diphosphate + Nicotinate D-ribonucleotide in the cytosol. Quinolinic acid phosphoribosyltransferase (QaPRT) (EC 2.4.2.19), encoded by PF1978.
- ADP + Phosphate + Diphosphate + Nicotinate D-ribonucleotide <=> H2O + ATP + Proton (H+) + 5-Phospho-alpha-D-ribose 1-diphosphate (PRPP) + Nicotinate in the cytosol. Nicotinic acid phosphoribosyltransferase (NaPRT) (EC 6.3.4.21), encoded by PF1904. PMID 29555696.
- ATP + Proton (H+) + NMN <=> NAD + Diphosphate in the cytosol. Nicotinamide mononucleotide adenylyltransferase (NMNAT) (EC 2.7.7.1, 2.7.7.18), encoded by PF0458.
- ATP + Nicotinate D-ribonucleotide <=> Diphosphate + Deamino-NAD+ in the cytosol. Nicotinic acid/Nicotinamide mononucleotide adenylyltransferase (NaMNAT) (EC 2.7.7.1, 2.7.7.18), encoded by PF0458.

Genes: PF1103, PF0458, PF1976, PF1904, PF1978, PF1977

Subsystem: "Nicotinate and Nicotinamide Metabolism"